NAD metabolism in Salmonella enterica subsp enterica serovar Gallinarum pullorum str RKS5078
Subsystem of AGORA2 Salmonella enterica subsp enterica serovar Gallinarum pullorum str RKS5078, a genome-scale metabolic model of Salmonella enterica subsp enterica serovar Gallinarum pullorum str RKS5078, version 2.01. It holds 18 reactions and 18 genes.

reaction | equation | compartment | EC | gene rule | PMID
L-aspartate oxidase | L-aspartate + H2O + O2 -> Hydrogen peroxide + Ammonium + Oxaloacetate | cytosol | 1.4.3.16 | SPUL_RS01370 | -
L-aspartate oxidase | L-aspartate + Fumarate -> H+ + Iminoaspartate + Succinate | cytosol | 1.4.3.16 | - | -
quinolinate synthase | Dihydroxyacetone phosphate + Iminoaspartate -> 2 H2O + phosphate + quinolinate(2-) | cytosol | 4.1.99.- | 1081093.3.2264.peg | -
Nicotinate-Nucleotide Diphosphorylase (Carboxylating) | 2 H+ + 5-Phospho-alpha-D-ribose 1-diphosphate + quinolinate(2-) -> CO2 + Nicotinate D-ribonucleotide + Diphosphate | cytosol | 2.4.2.19 | 1081093.3.164.peg | -
Nicotinate-Nucleotide Adenylyltransferase | ATP + H+ + Nicotinate D-ribonucleotide -> Deamino-NAD+ + Diphosphate | cytosol | 2.7.7.1, 2.7.7.18 | 1081093.3.2359.peg | -
NAD synthase (nh3) | ATP + Deamino-NAD+ + Ammonium -> AMP + H+ + NAD+ + Diphosphate | cytosol | 6.3.1.5, 6.3.5.1 | 1081093.3.1152.peg | -
Nicotinate-nucleotide dimethylbenzimidazole phosphoribosyltransferase | 5,6-Dimethylbenzimidazole + Nicotinate D-ribonucleotide -> N1-(5-Phospho-alpha-D-ribosyl)-5,6-dimethylbenzimidazole + H+ + Nicotinate | cytosol | 2.4.2.21 | SPUL_RS04225 | -
NAPRTase | H+ + Nicotinate + 5-Phospho-alpha-D-ribose 1-diphosphate -> Nicotinate D-ribonucleotide + Diphosphate | cytosol | 2.4.2.11 | SPUL_RS09700 | -
Nicotinate D-Ribonucleotide Phosphohydrolase | H2O + Nicotinate D-ribonucleotide -> Nicotinate D-ribonucleoside + phosphate | cytosol | 3.1.3.-, 3.1.3.5 | SPUL_RS11935 or SPUL_RS00170 or SPUL_RS17320 | -
nucleotide phosphatase | H+ + Nicotinate + alpha-D-Ribose 1-phosphate <-> Nicotinate D-ribonucleoside + phosphate | cytosol | 2.4.2.1 | SPUL_RS22185 | -
L-aspartate oxidase | L-aspartate + O2 -> Hydrogen peroxide + H+ + Iminoaspartate | cytosol | 1.4.3.16 | 1081093.3.295.peg | -
NAD Kinase | ATP + NAD+ -> ADP + H+ + NADP+ | cytosol | 2.7.1.23 | SPUL_RS13295 | -
NAD kinase (dTTP) | dTTP + NAD+ -> dTDP + H+ + NADP+ | cytosol | 2.7.1.23 | SPUL_RS13295 | -
nicotinamide-nucleotide adenylyltransferase | ATP + H+ + NMN -> NAD+ + Diphosphate | cytosol | 2.7.7.1, 2.7.7.18 | SPUL_RS22215 | -
NMN phosphatase | ADP + H+ + NMN -> ATP + N-Ribosylnicotinamide | cytosol | 3.1.3.2 | SPUL_RS22215 | -
Purine-Nucleoside Phosphorylase | phosphate + N-Ribosylnicotinamide <-> H+ + Nicotinamide + alpha-D-Ribose 1-phosphate | cytosol | 2.4.2.-, 2.4.2.1 | SPUL_RS22185 | -
nicotinamidase | H2O + Nicotinamide -> Nicotinate + Ammonium | cytosol | 3.5.1.19 | SPUL_RS05345 | -
NAD(P) transhydrogenase (B-specific) | NAD+ + NADPH <-> NADH + NADP+ | cytosol | 1.6.1.1 | SPUL_RS17200 or SPUL_RS06270 or SPUL_RS06275 | -